Cardiolipin Biosynthesis CL(10:0/i-14:0/i-17:0/25:0) (SMP0181317, PW183009)

Organism: Homo sapiens
Category: Metabolite Pathway / Metabolic

Summary
Cardiolipin (CL) is an important component of the inner mitochondrial membrane where it constitutes about 20% of the total lipid composition. It is essential for the optimal function of numerous enzymes that are involved in mitochondrial energy metabolism (Wikipedia). Cardiolipin biosynthesis occurs mainly in the mitochondria, but there also exists an alternative synthesis route for CDP-diacylglycerol that takes place in the endoplasmic reticulum. This second route may supplement this pathway. All membrane-localized enzymes are coloured dark green in the image. First, dihydroxyacetone phosphate (or glycerone phosphate) from glycolysis is used by the cytosolic enzyme glycerol-3-phosphate dehydrogenase [NAD(+)] to synthesize sn-glycerol 3-phosphate. Second, the mitochondrial outer membrane enzyme glycerol-3-phosphate acyltransferase esterifies an acyl-group to the sn-1 position of sn-glycerol 3-phosphate to form 1-acyl-sn-glycerol 3-phosphate (lysophosphatidic acid or LPA). Third, the enzyme 1-acyl-sn-glycerol-3-phosphate acyltransferase converts LPA into phosphatidic acid (PA or 1,2-diacyl-sn-glycerol 3-phosphate) by esterifying an acyl-group to the sn-2 position of the glycerol backbone. PA is then transferred to the inner mitochondrial membrane to continue cardiolipin synthesis. Fourth, magnesium-dependent phosphatidate cytidylyltransferase catalyzes the conversion of PA into CDP-diacylglycerol. Fifth, CDP-diacylglycerol--glycerol-3-phosphate 3-phosphatidyltransferase synthesizes phosphatidylglycerophosphate (PGP). Sixth, phosphatidylglycerophosphatase and protein-tyrosine phosphatase dephosphorylates PGP to form phosphatidylglycerol (PG). Last, cardiolipin synthase catalyzes the synthesis of cardiolipin by transferring a phosphatidyl group from a second CDP-diacylglycerol to PG. It requires a divalent metal cation cofactor.

References
PMID 16678169, PMID 21173190, PMID 22409430, PMID 18238778, PMID 24549054, PMID 7772607, PMID 14702039, PMID 17974005